AGORA2 Bifidobacterium breve MCC 1340: Nucleotide salvage pathway
Organism: Bifidobacterium breve MCC 1340
4 reactions and 3 genes.

1. Adenine Phosphoribosyltransferase, EC 2.4.2.7, 2.4.2.8
   Adenine + 5-Phospho-alpha-D-ribose 1-diphosphate → AMP + Diphosphate  (cytosol)
   Genes: BBM1340_RS07140
   Rhea 16612; KEGG R00190; MetaNetX MNXR95482

2. Guanine Phosphoribosyltransferase, EC 2.4.2.22, 2.4.2.7, 2.4.2.8
   Guanine + 5-Phospho-alpha-D-ribose 1-diphosphate → GMP + Diphosphate  (cytosol)
   Genes: BBM1340_RS01610
   Rhea 25427; KEGG R01229; MetaNetX MNXR100409

3. Hypoxanthine Phosphoribosyltransferase (Hypoxanthine), EC 2.4.2.8
   Hypoxanthine + 5-Phospho-alpha-D-ribose 1-diphosphate → IMP + Diphosphate  (cytosol)
   Genes: BBM1340_RS01610
   Rhea 17976; KEGG R01132; MetaNetX MNXR100752

4. uracil phosphoribosyltransferase, EC 2.4.2.9
   5-Phospho-alpha-D-ribose 1-diphosphate + uracil → Diphosphate + UMP  (cytosol)
   Genes: unknown gene and BBM1340_RS00340
   KEGG R00966; MetaNetX MNXR105142